AGORA2 Klebsiella oxytoca KCTC 1686: Glycerophospholipid metabolism (part 2 of 2)
Organism: Klebsiella oxytoca KCTC 1686
191 reactions and 36 genes.
Reactions are grouped by the subsystem they have in other AGORA2 strains.

- 1-anteisoheptadecanoyl-sn-glycerol 3-phosphate (14-methyl-hexadecanoyl, anteiso-C17) + fa12coa,Anteiso-C17:0 CoA Anteisoheptadecanoyl-CoA -> Coenzyme A + 1,2-dianteisoheptadecanoyl-sn-glycerol 3-phosphate (14-methyl-hexadecanoyl, anteiso-C17) in the cytoplasm. anteisoheptadecanoyl-1-acylglycerol-3-phosphate O-acyltransferase (EC 2.3.1.51), encoded by g.23273.CDS.263. MetaNetX MNXR28671.
- CTP + proton + 1,2-dianteisoheptadecanoyl-sn-glycerol 3-phosphate (14-methyl-hexadecanoyl, anteiso-C17) -> CDP-1,2-dianteisoheptadecanoylglycerol (14-methyl-hexadecanoyl, anteiso-C17) + Diphosphate in the cytoplasm. anteisoheptadecanoyl-phosphatidate cytidylyltransferase (EC 2.7.7.41), encoded by g.23273.CDS.2090. MetaNetX MNXR80502.
- CDP-1,2-dianteisoheptadecanoylglycerol (14-methyl-hexadecanoyl, anteiso-C17) + Glycerol 3-phosphate -> CMP + proton + Phosphatidylglycerophosphate (14-methyl-hexadecanoyl, anteiso-C17) in the cytoplasm. anteisoheptadecanoyl-CDPdiacylglycerolsn-glycerol-3-phosphate 3-phosphatidyltransferase (EC 2.7.8.5), encoded by g.23273.CDS.4685. MetaNetX MNXR28717.
- Water + Phosphatidylglycerophosphate (14-methyl-hexadecanoyl, anteiso-C17) -> Phosphatidylglycerol (14-methyl-hexadecanoyl, anteiso-C17) + hydrogenphosphate in the cytoplasm. anteisoheptadecanoyl-Phosphatidylglycerophosphate phosphohydrolase (EC 3.1.3.27), encoded by g.23273.CDS.2860 or g.23273.CDS.3854. MetaNetX MNXR28723.
- CDP-1,2-dianteisoheptadecanoylglycerol (14-methyl-hexadecanoyl, anteiso-C17) + L-serine -> CMP + proton + Phosphatidylserine (14-methyl-hexadecanoyl, anteiso-C17) in the cytoplasm. anteisoheptadecanoyl-CDPdiacylglycerol-serine O-phosphatidyltransferase (EC 2.7.8.8), encoded by g.23273.CDS.5262. MetaNetX MNXR28684.
- proton + Phosphatidylserine (14-methyl-hexadecanoyl, anteiso-C17) -> Carbon dioxide + Phosphatidylethanolamine (14-methyl-hexadecanoyl, anteiso-C17) in the cytoplasm. anteisoheptadecanoyl-phosphatidylserine decarboxylase (EC 4.1.1.65), encoded by g.23273.CDS.1172. MetaNetX MNXR28690.
- Glycerol 3-phosphate + proton + fa1coa,Iso-C14:0 CoA Isotetradecanoyl-CoA -> 1-isotetradecanoyl-sn-glycerol 3-phosphate (12-methyl-tridecanoyl, iso-C14) + Coenzyme A in the cytoplasm. isotetradecanoyl-glycerol-3-phosphate O-acyltransferase (EC 2.3.1.15), encoded by g.23273.CDS.1071 or (g.23273.CDS.3436 and g.23273.CDS.625). MetaNetX MNXR28664.
- 1-isotetradecanoyl-sn-glycerol 3-phosphate (12-methyl-tridecanoyl, iso-C14) + fa1coa,Iso-C14:0 CoA Isotetradecanoyl-CoA -> Coenzyme A + proton + 1,2-diisotetradecanoyl-sn-glycerol 3-phosphate (12-methyl-tridecanoyl, iso-C14) in the cytoplasm. isotetradecanoyl-1-acylglycerol-3-phosphate O-acyltransferase (EC 2.3.1.51), encoded by g.23273.CDS.263. MetaNetX MNXR28673.
- CTP + proton + 1,2-diisotetradecanoyl-sn-glycerol 3-phosphate (12-methyl-tridecanoyl, iso-C14) -> CDP-1,2-diisotetradecanoylglycerol (12-methyl-tridecanoyl, iso-C14) + Diphosphate in the cytoplasm. isotetradecanoyl-phosphatidate cytidylyltransferase (EC 2.7.7.41), encoded by g.23273.CDS.2090. MetaNetX MNXR80503.
- CDP-1,2-diisotetradecanoylglycerol (12-methyl-tridecanoyl, iso-C14) + Glycerol 3-phosphate -> CMP + proton + Phosphatidylglycerophosphate (12-methyltridecanoyl, iso-C14) in the cytoplasm. isotetradecanoyl-CDPdiacylglycerolsn-glycerol-3-phosphate 3-phosphatidyltransferase (EC 2.7.8.5), encoded by g.23273.CDS.4685. MetaNetX MNXR28718.
- Water + Phosphatidylglycerophosphate (12-methyltridecanoyl, iso-C14) -> Phosphatidylglycerol (12-methyltridecanoyl, iso-C14) + hydrogenphosphate in the cytoplasm. isotetradecanoyl-Phosphatidylglycerophosphate phosphohydrolase (EC 3.1.3.27), encoded by g.23273.CDS.2860 or g.23273.CDS.3854. MetaNetX MNXR28724.
- CDP-1,2-diisotetradecanoylglycerol (12-methyl-tridecanoyl, iso-C14) + L-serine -> CMP + proton + Phosphatidylserine (12-methyl-tridecanoyl, iso-C14) in the cytoplasm. isotetradecanoyl-CDPdiacylglycerol-serine O-phosphatidyltransferase (EC 2.7.8.8), encoded by g.23273.CDS.5262. MetaNetX MNXR28685.
- proton + Phosphatidylserine (12-methyl-tridecanoyl, iso-C14) -> Carbon dioxide + Phosphatidylethanolamine (12-methyl-tridecanoyl, iso-C14) in the cytoplasm. isotetradecanoyl-phosphatidylserine decarboxylase (EC 4.1.1.65), encoded by g.23273.CDS.1172. MetaNetX MNXR28691.
- Glycerol 3-phosphate + proton + fa3coa,Iso-C15:0 CoA Isopentadecanoyl-CoA -> 1-isopentadecanoyl-sn-glycerol 3-phosphate (13-methyl-tetradecanoyl, iso-C15) + Coenzyme A in the cytoplasm. isopentadecanoyl-glycerol-3-phosphate O-acyltransferase (EC 2.3.1.15), encoded by g.23273.CDS.1071 or (g.23273.CDS.3436 and g.23273.CDS.625). MetaNetX MNXR28665.
- 1-isopentadecanoyl-sn-glycerol 3-phosphate (13-methyl-tetradecanoyl, iso-C15) + fa3coa,Iso-C15:0 CoA Isopentadecanoyl-CoA -> Coenzyme A + proton + 1,2-diisopentadecanoyl-sn-glycerol 3-phosphate (13-methyl-tetradecanoyl, iso-C15) in the cytoplasm. isopentadecanoyl-1-acylglycerol-3-phosphate O-acyltransferase (EC 2.3.1.51), encoded by g.23273.CDS.263. MetaNetX MNXR28674.
- CTP + proton + 1,2-diisopentadecanoyl-sn-glycerol 3-phosphate (13-methyl-tetradecanoyl, iso-C15) -> CDP-1,2-diisopentadecanoylglycerol (13-methyl-tetradecanoyl, iso-C15) + Diphosphate in the cytoplasm. isopentadecanoyl-phosphatidate cytidylyltransferase (EC 2.7.7.41), encoded by g.23273.CDS.2090. MetaNetX MNXR80504.
- CDP-1,2-diisopentadecanoylglycerol (13-methyl-tetradecanoyl, iso-C15) + Glycerol 3-phosphate -> CMP + proton + Phosphatidylglycerophosphate (13-methyltetradecanoyl, iso-C15) in the cytoplasm. isopentadecanoyl-CDPdiacylglycerolsn-glycerol-3-phosphate 3-phosphatidyltransferase (EC 2.7.8.5), encoded by g.23273.CDS.4685. MetaNetX MNXR28719.
- Water + Phosphatidylglycerophosphate (13-methyltetradecanoyl, iso-C15) -> Phosphatidylglycerol (13-methyltetradecanoyl, iso-C15) + hydrogenphosphate in the cytoplasm. isopentadecanoyl-Phosphatidylglycerophosphate phosphohydrolase (EC 3.1.3.27), encoded by g.23273.CDS.2860 or g.23273.CDS.3854. MetaNetX MNXR28725.
- CDP-1,2-diisopentadecanoylglycerol (13-methyl-tetradecanoyl, iso-C15) + L-serine -> CMP + proton + Phosphatidylserine (13-methyl-tetradecanoyl, iso-C15) in the cytoplasm. isopentadecanoyl-CDPdiacylglycerol-serine O-phosphatidyltransferase (EC 2.7.8.8), encoded by g.23273.CDS.5262. MetaNetX MNXR28686.
- proton + Phosphatidylserine (13-methyl-tetradecanoyl, iso-C15) -> Carbon dioxide + Phosphatidylethanolamine (13-methyl-tetradecanoyl, iso-C15) in the cytoplasm. isopentadecanoyl-phosphatidylserine decarboxylase (EC 4.1.1.65), encoded by g.23273.CDS.1172. MetaNetX MNXR28692.
- Glycerol 3-phosphate + proton + fa6coa,Iso-C16:0 CoA Isohexadecanoyl-CoA -> 1-isohexadecanoyl-sn-glycerol 3-phosphate (14-methyl-pentadecanoyl, iso-C16) + Coenzyme A in the cytoplasm. isohexadecanoyl-glycerol-3-phosphate O-acyltransferase (EC 2.3.1.15), encoded by g.23273.CDS.1071 or (g.23273.CDS.625 and g.23273.CDS.3436). MetaNetX MNXR28667.
- 1-isohexadecanoyl-sn-glycerol 3-phosphate (14-methyl-pentadecanoyl, iso-C16) + fa6coa,Iso-C16:0 CoA Isohexadecanoyl-CoA -> Coenzyme A + proton + 1,2-diisohexadecanoyl-sn-glycerol 3-phosphate (14-methyl-pentadecanoyl, iso-C16) in the cytoplasm. isohexadecanoyl-1-acylglycerol-3-phosphate O-acyltransferase (EC 2.3.1.51), encoded by g.23273.CDS.263. MetaNetX MNXR28676.
- CTP + proton + 1,2-diisohexadecanoyl-sn-glycerol 3-phosphate (14-methyl-pentadecanoyl, iso-C16) -> CDP-1,2-diisohexadecanoylglycerol (14-methyl-pentadecanoyl, iso-C16) + Diphosphate in the cytoplasm. isohexadecanoyl-phosphatidate cytidylyltransferase (EC 2.7.7.41), encoded by g.23273.CDS.2090. MetaNetX MNXR80506.
- CDP-1,2-diisohexadecanoylglycerol (14-methyl-pentadecanoyl, iso-C16) + Glycerol 3-phosphate -> CMP + proton + Phosphatidylglycerophosphate (14-methylpentadecanoyl, iso-C16) in the cytoplasm. isohexadecanoyl-CDPdiacylglycerolsn-glycerol-3-phosphate 3-phosphatidyltransferase (EC 2.7.8.5), encoded by g.23273.CDS.4685. MetaNetX MNXR28721.
- Water + Phosphatidylglycerophosphate (14-methylpentadecanoyl, iso-C16) -> Phosphatidylglycerol (14-methylpentadecanoyl, iso-C16) + hydrogenphosphate in the cytoplasm. isohexadecanoyl-Phosphatidylglycerophosphate phosphohydrolase (EC 3.1.3.27), encoded by g.23273.CDS.2860 or g.23273.CDS.3854. MetaNetX MNXR28727.
- CDP-1,2-diisohexadecanoylglycerol (14-methyl-pentadecanoyl, iso-C16) + L-serine -> CMP + proton + Phosphatidylserine (14-methyl-pentadecanoyl, iso-C16) in the cytoplasm. isohexadecanoyl-CDPdiacylglycerol-serine O-phosphatidyltransferase (EC 2.7.8.8), encoded by g.23273.CDS.5262. MetaNetX MNXR28688.
- proton + Phosphatidylserine (14-methyl-pentadecanoyl, iso-C16) -> Carbon dioxide + Phosphatidylethanolamine (14-methyl-pentadecanoyl, iso-C16) in the cytoplasm. isohexadecanoyl-phosphatidylserine decarboxylase (EC 4.1.1.65), encoded by g.23273.CDS.1172. MetaNetX MNXR28694.
- Glycerol 3-phosphate + fa11coa, Iso-C17:0 CoA Isoheptadecanoyl-CoA -> 1-isoheptadecanoyl-sn-glycerol 3-phosphate (15-methyl-hexadecanoyl, iso-C17) + Coenzyme A in the cytoplasm. isoheptadecanoyl-glycerol-3-phosphate O-acyltransferase (EC 2.3.1.15), encoded by g.23273.CDS.1071 or (g.23273.CDS.625 and g.23273.CDS.3436). MetaNetX MNXR28662.
- 1-isoheptadecanoyl-sn-glycerol 3-phosphate (15-methyl-hexadecanoyl, iso-C17) + fa11coa, Iso-C17:0 CoA Isoheptadecanoyl-CoA -> Coenzyme A + 1,2-diisoheptadecanoyl-sn-glycerol 3-phosphate (15-methyl-hexadecanoyl, iso-C17) in the cytoplasm. isoheptadecanoyl-1-acylglycerol-3-phosphate O-acyltransferase (EC 2.3.1.51), encoded by g.23273.CDS.263. MetaNetX MNXR28672.
- CTP + proton + 1,2-diisoheptadecanoyl-sn-glycerol 3-phosphate (15-methyl-hexadecanoyl, iso-C17) -> CDP-1,2-diisoheptadecanoylglycerol (15-methyl-hexadecanoyl, iso-C17) + Diphosphate in the cytoplasm. isoheptadecanoyl-phosphatidate cytidylyltransferase (EC 2.7.7.41), encoded by g.23273.CDS.2090. MetaNetX MNXR80501.
- CDP-1,2-diisoheptadecanoylglycerol (15-methyl-hexadecanoyl, iso-C17) + Glycerol 3-phosphate -> CMP + proton + Phosphatidylglycerophosphate (15-methyl-hexadecanoyl, iso-C17) in the cytoplasm. isoheptadecanoyl-CDPdiacylglycerolsn-glycerol-3-phosphate 3-phosphatidyltransferase (EC 2.7.8.5), encoded by g.23273.CDS.4685. MetaNetX MNXR28716.
- Water + Phosphatidylglycerophosphate (15-methyl-hexadecanoyl, iso-C17) -> Phosphatidylglycerol (15-methyl-hexadecanoyl, iso-C17) + hydrogenphosphate in the cytoplasm. isoheptadecanoyl-Phosphatidylglycerophosphate phosphohydrolase (EC 3.1.3.27), encoded by g.23273.CDS.2860 or g.23273.CDS.3854. MetaNetX MNXR28722.
- CDP-1,2-diisoheptadecanoylglycerol (15-methyl-hexadecanoyl, iso-C17) + L-serine -> CMP + proton + Phosphatidylserine (15-methyl-hexadecanoyl, iso-C17) in the cytoplasm. isoheptadecanoyl-CDPdiacylglycerol-serine O-phosphatidyltransferase (EC 2.7.8.8), encoded by g.23273.CDS.5262. MetaNetX MNXR28683.
- proton + Phosphatidylserine (15-methyl-hexadecanoyl, iso-C17) -> Carbon dioxide + Phosphatidylethanolamine (15-methyl-hexadecanoyl, iso-C17) in the cytoplasm. isoheptadecanoyl-phosphatidylserine decarboxylase (EC 4.1.1.65), encoded by g.23273.CDS.1172. MetaNetX MNXR28689.
- Glycerol 3-phosphate + Nicotinamide adenine dinucleotide phosphate -> Dihydroxyacetone phosphate + proton + Nicotinamide adenine dinucleotide phosphate - reduced in the cytoplasm. glycerol-3-phosphate dehydrogenase (NADP) (EC 1.1.1.94), encoded by g.23273.CDS.1690 or g.23273.CDS.1690. Rhea 11099; KEGG R00844; MetaNetX MNXR99877.
- Glycerol 3-phosphate + Ubiquinone-8 -> Dihydroxyacetone phosphate + Ubiquinol-8 in the cytoplasm. glycerol-3-phosphate dehydrogenase (ubiquinone-8) (EC 1.1.99.5), encoded by g.23273.CDS.150 or (g.23273.CDS.5150 and g.23273.CDS.5471). MetaNetX MNXR69074.
- Glycerol 3-phosphate + Menaquinone 8 -> Dihydroxyacetone phosphate + Menaquinol 8 in the cytoplasm. glycerol-3-phosphate dehydrogenase (menaquinone-8) (EC 1.1.99.5), encoded by g.23273.CDS.150 or (g.23273.CDS.5471 and g.23273.CDS.5150). MetaNetX MNXR26706.
- 2-Demethylmenaquinone 8 + Glycerol 3-phosphate -> 2-Demethylmenaquinol 8 + Dihydroxyacetone phosphate in the cytoplasm. glycerol-3-phosphate dehydrogenase (demethylmenaquinone-8) (EC 1.1.99.5), encoded by g.23273.CDS.150 or (g.23273.CDS.5150 and g.23273.CDS.5471). MetaNetX MNXR69075.
- Flavin adenine dinucleotide oxidized + Glycerol 3-phosphate -> Dihydroxyacetone phosphate + Flavin adenine dinucleotide reduced in the cytoplasm. glycerol 3 phosphate dehydrogenase FAD irreversible, encoded by g.23273.CDS.5471 or g.23273.CDS.150 or g.23273.CDS.5150.
- CDP-1,2-ditetradecanoylglycerol + L-serine -> CMP + proton + phosphatidylserine (ditetradecanoyl, n-C14:0) in the cytoplasm. Phosphatidylserine syntase (n-C14:0) (EC 2.7.8.8), encoded by g.23273.CDS.5262. MetaNetX MNXR69813.
- proton + phosphatidylserine (ditetradecanoyl, n-C14:0) -> Carbon dioxide + phosphatidylethanolamine (ditetradecanoyl, n-C14:0) in the cytoplasm. Phosphatidylserine decarboxylase (n-C14:0) (EC 4.1.1.65), encoded by g.23273.CDS.1172. MetaNetX MNXR69802.
- 1,2-Diacyl-sn-glycerol (didodecanoyl, n-C12:0) + ATP -> ADP + proton + 1,2-didodecanoyl-sn-glycerol 3-phosphate in the cytoplasm. diacylglycerol kinase (n-C12:0) (EC 2.7.1.107), encoded by g.23273.CDS.1529. MetaNetX MNXR94179.
- 1,2-Diacyl-sn-glycerol (ditetradecanoyl, n-C14:0) + ATP -> ADP + proton + 1,2-ditetradecanoyl-sn-glycerol 3-phosphate in the cytoplasm. diacylglycerol kinase (n-C14:0) (EC 2.7.1.107), encoded by g.23273.CDS.1529. MetaNetX MNXR94180.
- 1,2-Diacyl-sn-glycerol (ditetradec-7-enoyl, n-C14:1) + ATP -> ADP + proton + 1,2-ditetradec-7-enoyl-sn-glycerol 3-phosphate in the cytoplasm. diacylglycerol kinase (n-C14:1) (EC 2.7.1.107), encoded by g.23273.CDS.1529. MetaNetX MNXR94181.
- 1,2-Diacyl-sn-glycerol (dihexadecanoyl, n-C16:0) + ATP -> ADP + proton + 1,2-dihexadecanoyl-sn-glycerol 3-phosphate in the cytoplasm. diacylglycerol kinase (n-C16:0) (EC 2.7.1.107), encoded by g.23273.CDS.1529. MetaNetX MNXR82117.
- 1,2-Diacyl-sn-glycerol (dihexadec-9-enoyl, n-C16:1) + ATP -> ADP + proton + 1,2-dihexadec-9-enoyl-sn-glycerol 3-phosphate in the cytoplasm. diacylglycerol kinase (n-C16:1) (EC 2.7.1.107), encoded by g.23273.CDS.1529. MetaNetX MNXR94182.
- 1,2-Diacyl-sn-glycerol (dioctadecanoyl, n-C18:0) + ATP -> ADP + proton + 1,2-dioctadecanoyl-sn-glycerol 3-phosphate in the cytoplasm. diacylglycerol kinase (n-C18:0) (EC 2.7.1.107), encoded by g.23273.CDS.1529. MetaNetX MNXR94183.
- 1,2-Diacyl-sn-glycerol (dioctadec-11-enoyl, n-C18:1) + ATP -> ADP + proton + 1,2-dioctadec-11-enoyl-sn-glycerol 3-phosphate in the cytoplasm. diacylglycerol kinase (n-C18:1) (EC 2.7.1.107), encoded by g.23273.CDS.1529. MetaNetX MNXR94184.
- sn-Glycero-3-phosphocholine + Water -> Choline + Glycerol 3-phosphate + proton in the cytoplasm. Glycerophosphodiester Phosphodiesterase (Glycerophosphocholine) (EC 3.1.4.2, 3.1.4.46), encoded by g.23273.CDS.2466 or g.23273.CDS.231 or g.23273.CDS.5176. Rhea 16064; KEGG R01030; MetaNetX MNXR100410.
- 1,2-Dianteisoheptadecanoyl-sn-glycerol + ATP -> ADP + proton + 1,2-dianteisoheptadecanoyl-sn-glycerol 3-phosphate (14-methyl-hexadecanoyl, anteiso-C17) in the cytoplasm. anteisoheptadecanoyl-Diacylglycerol kinase (EC 2.7.1.107), encoded by g.23273.CDS.1529. MetaNetX MNXR28711.
- 1,2-Dianteisopentadecanoyl-sn-glycerol + ATP -> ADP + proton + 1,2-dianteisopentadecanoyl-sn-glycerol 3-phosphate (12-methyl-tetradecanoyl, anteiso-C15) in the cytoplasm. anteisopentadecanoyl-Diacylglycerol kinase (EC 2.7.1.107), encoded by g.23273.CDS.1529. MetaNetX MNXR28714.
- 1,2-Diisoheptadecanoyl-sn-glycerol + ATP -> ADP + proton + 1,2-diisoheptadecanoyl-sn-glycerol 3-phosphate (15-methyl-hexadecanoyl, iso-C17) in the cytoplasm. isoheptadecanoyl-Diacylglycerol kinase (EC 2.7.1.107), encoded by g.23273.CDS.1529. MetaNetX MNXR28710.
- 1,2-Diisohexadecanoyl-sn-glycerol + ATP -> ADP + proton + 1,2-diisohexadecanoyl-sn-glycerol 3-phosphate (14-methyl-pentadecanoyl, iso-C16) in the cytoplasm. isohexadecanoyl-Diacylglycerol kinase (EC 2.7.1.107), encoded by g.23273.CDS.1529. MetaNetX MNXR28715.
- 1,2-Diisopentadecanoyl-sn-glycerol + ATP -> ADP + proton + 1,2-diisopentadecanoyl-sn-glycerol 3-phosphate (13-methyl-tetradecanoyl, iso-C15) in the cytoplasm. isopentadecanoyl-Diacylglycerol kinase (EC 2.7.1.107), encoded by g.23273.CDS.1529. MetaNetX MNXR28713.
- 1,2-Diisotetradecanoyl-sn-glycerol + ATP -> ADP + proton + 1,2-diisotetradecanoyl-sn-glycerol 3-phosphate (12-methyl-tridecanoyl, iso-C14) in the cytoplasm. isotetradecanoyl-Diacylglycerol kinase (EC 2.7.1.107), encoded by g.23273.CDS.1529. MetaNetX MNXR28712.
- 1-Acyl-sn-glycero-3-phosphoethanolamine (n-C12:0) + Water -> laurate + sn-Glycero-3-phosphoethanolamine + proton in the cytoplasm. Lysophospholipase L1 (2-acylglycerophosphoethanolamine, n-C12:0) (EC 3.1.1.5), encoded by g.23273.CDS.1995. MetaNetX MNXR94194.
- sn-Glycero-3-phosphoethanolamine + Water -> Ethanolamine + Glycerol 3-phosphate + proton in the cytoplasm. Glycerophosphodiester phosphodiesterase (Glycerophosphoethanolamine) (EC 3.1.4.46), encoded by g.23273.CDS.2466 or g.23273.CDS.231 or g.23273.CDS.5176. MetaNetX MNXR2803.
- 1-Acyl-sn-glycero-3-phosphoethanolamine (n-C14:0) + Water -> sn-Glycero-3-phosphoethanolamine + proton + tetradecanoate (n-C14:0) in the cytoplasm. Lysophospholipase L1 (2-acylglycerophosphoethanolamine, n-C14:0) (EC 3.1.1.5), encoded by g.23273.CDS.1995. MetaNetX MNXR3277.
- 1-Acyl-sn-glycero-3-phosphoethanolamine (n-C14:1) + Water -> sn-Glycero-3-phosphoethanolamine + proton + tetradecenoate (n-C14:1) in the cytoplasm. Lysophospholipase L1 (2-acylglycerophosphoethanolamine, n-C14:1) (EC 3.1.1.5), encoded by g.23273.CDS.1995. MetaNetX MNXR94195.
- 1-Acyl-sn-glycero-3-phosphoethanolamine (n-C16:0) + Water -> sn-Glycero-3-phosphoethanolamine + proton + Hexadecanoate (n-C16:0) in the cytoplasm. Lysophospholipase L1 (2-acylglycerophosphoethanolamine, n-C16:0) (EC 3.1.1.5), encoded by g.23273.CDS.1995. MetaNetX MNXR3279.
- 1-Acyl-sn-glycero-3-phosphoethanolamine (n-C16:1) + Water -> sn-Glycero-3-phosphoethanolamine + proton + Hexadecenoate (n-C16:1) in the cytoplasm. Lysophospholipase L1 (2-acylglycerophosphoethanolamine, n-C16:1) (EC 3.1.1.5), encoded by g.23273.CDS.1995. MetaNetX MNXR94196.
- 1-Acyl-sn-glycero-3-phosphoethanolamine (n-C18:0) + Water -> sn-Glycero-3-phosphoethanolamine + proton + octadecanoate (n-C18:0) in the cytoplasm. Lysophospholipase L1 (2-acylglycerophosphoethanolamine, n-C18:0) (EC 3.1.1.5), encoded by g.23273.CDS.1995. MetaNetX MNXR80382.
- 1-Acyl-sn-glycero-3-phosphoethanolamine (n-C18:1) + Water -> sn-Glycero-3-phosphoethanolamine + proton + octadecenoate (n-C18:1) in the cytoplasm. Lysophospholipase L1 (2-acylglycerophosphoethanolamine, n-C18:1) (EC 3.1.1.5), encoded by g.23273.CDS.1995. MetaNetX MNXR80383.
- 1-Acyl-sn-glycero-3-phosphoglycerol (n-C12:0) + Water -> laurate + Glycerophosphoglycerol + proton in the cytoplasm. Lysophospholipase L1 (2-acylglycerophosphoglycerol, n-C12:0) (EC 3.1.1.5), encoded by g.23273.CDS.1995. MetaNetX MNXR94197.
- Glycerophosphoglycerol + Water -> Glycerol 3-phosphate + Glycerol + proton in the cytoplasm. Glycerophosphodiester phosphodiesterase (Glycerophosphoglycerol) (EC 3.1.4.46), encoded by g.23273.CDS.231 or g.23273.CDS.2466 or g.23273.CDS.5176. MetaNetX MNXR69183.
- 1-Acyl-sn-glycero-3-phosphoglycerol (n-C14:0) + Water -> Glycerophosphoglycerol + proton + tetradecanoate (n-C14:0) in the cytoplasm. Lysophospholipase L1 (2-acylglycerophosphoglycerol, n-C14:0) (EC 3.1.1.5), encoded by g.23273.CDS.1995. MetaNetX MNXR94198.
- 1-Acyl-sn-glycero-3-phosphoglycerol (n-C14:1) + Water -> Glycerophosphoglycerol + proton + tetradecenoate (n-C14:1) in the cytoplasm. Lysophospholipase L1 (2-acylglycerophosphoglycerol, n-C14:1) (EC 3.1.1.5), encoded by g.23273.CDS.1995. MetaNetX MNXR94199.
- 1-Acyl-sn-glycero-3-phosphoglycerol (n-C16:0) + Water -> Glycerophosphoglycerol + proton + Hexadecanoate (n-C16:0) in the cytoplasm. Lysophospholipase L1 (2-acylglycerophosphoglycerol, n-C16:0) (EC 3.1.1.5), encoded by g.23273.CDS.1995. MetaNetX MNXR94200.
- 1-Acyl-sn-glycero-3-phosphoglycerol (n-C16:1) + Water -> Glycerophosphoglycerol + proton + Hexadecenoate (n-C16:1) in the cytoplasm. Lysophospholipase L1 (2-acylglycerophosphoglycerol, n-C16:1) (EC 3.1.1.5), encoded by g.23273.CDS.1995. MetaNetX MNXR94201.
- 1-Acyl-sn-glycero-3-phosphoglycerol (n-C18:0) + Water -> Glycerophosphoglycerol + proton + octadecanoate (n-C18:0) in the cytoplasm. Lysophospholipase L1 (2-acylglycerophosphoglycerol, n-C18:0) (EC 3.1.1.5), encoded by g.23273.CDS.1995. MetaNetX MNXR94202.
- 1-Acyl-sn-glycero-3-phosphoglycerol (n-C18:1) + Water -> Glycerophosphoglycerol + proton + octadecenoate (n-C18:1) in the cytoplasm. Lysophospholipase L1 (2-acylglycerophosphoglycerol, n-C18:1) (EC 3.1.1.5), encoded by g.23273.CDS.1995. MetaNetX MNXR69346.
- 2-dodecanoyl-sn-glycerol 3-phosphate + Water -> laurate + Glycerol 3-phosphate + 2 proton in the cytoplasm. Lysophospholipase L2 (2-acylglycerophosphotidate, n-C12:0) (EC 3.1.1.5), encoded by g.23273.CDS.1995. MetaNetX MNXR69347.
- 2-tetradecanoyl-sn-glycerol 3-phosphate + Water -> Glycerol 3-phosphate + 2 proton + tetradecanoate (n-C14:0) in the cytoplasm. Lysophospholipase L2 (2-acylglycerophosphotidate, n-C14:0) (EC 3.1.1.5), encoded by g.23273.CDS.1995. MetaNetX MNXR69348.
- 2-tetradec-7-enoyl-sn-glycerol 3-phosphate + Water -> Glycerol 3-phosphate + 2 proton + tetradecenoate (n-C14:1) in the cytoplasm. Lysophospholipase L2 (2-acylglycerophosphotidate, n-C14:1) (EC 3.1.1.5), encoded by g.23273.CDS.1995. MetaNetX MNXR69349.
- 2-hexadecanoyl-sn-glycerol 3-phosphate + Water -> Glycerol 3-phosphate + 2 proton + Hexadecanoate (n-C16:0) in the cytoplasm. Lysophospholipase L2 (2-acylglycerophosphotidate, n-C16:0) (EC 3.1.1.5), encoded by g.23273.CDS.1995. MetaNetX MNXR83224.
- 2-hexadec-9-enoyl-sn-glycerol 3-phosphate + Water -> Glycerol 3-phosphate + 2 proton + Hexadecenoate (n-C16:1) in the cytoplasm. Lysophospholipase L2 (2-acylglycerophosphotidate, n-C16:1) (EC 3.1.1.5), encoded by g.23273.CDS.1995. MetaNetX MNXR80385.
- 2-octadecanoyl-sn-glycerol 3-phosphate + Water -> Glycerol 3-phosphate + 2 proton + octadecanoate (n-C18:0) in the cytoplasm. Lysophospholipase L2 (2-acylglycerophosphotidate, n-C18:0) (EC 3.1.1.5), encoded by g.23273.CDS.1995. MetaNetX MNXR83225.
- 2-octadec-11-enoyl-sn-glycerol 3-phosphate + Water -> Glycerol 3-phosphate + 2 proton + octadecenoate (n-C18:1) in the cytoplasm. Lysophospholipase L2 (2-acylglycerophosphotidate, n-C18:1) (EC 3.1.1.5), encoded by g.23273.CDS.1995. MetaNetX MNXR69352.
- 2-Acyl-sn-glycero-3-phosphoethanolamine (n-C12:0) + Water -> laurate + sn-Glycero-3-phosphoethanolamine + proton in the cytoplasm. Lysophospholipase L2 (2-acylglycerophosphoethanolamine, n-C12:0) (EC 3.1.1.5), encoded by g.23273.CDS.1995. MetaNetX MNXR94217.
- 2-Acyl-sn-glycero-3-phosphoethanolamine (n-C14:0) + Water -> sn-Glycero-3-phosphoethanolamine + proton + tetradecanoate (n-C14:0) in the cytoplasm. Lysophospholipase L2 (2-acylglycerophosphoethanolamine, n-C14:0) (EC 3.1.1.5), encoded by g.23273.CDS.1995. MetaNetX MNXR3312.
- 2-Acyl-sn-glycero-3-phosphoethanolamine (n-C14:1) + Water -> sn-Glycero-3-phosphoethanolamine + proton + tetradecenoate (n-C14:1) in the cytoplasm. Lysophospholipase L2 (2-acylglycerophosphoethanolamine, n-C14:1) (EC 3.1.1.5), encoded by g.23273.CDS.1995. MetaNetX MNXR94218.
- 2-Acyl-sn-glycero-3-phosphoethanolamine (n-C16:0) + Water -> sn-Glycero-3-phosphoethanolamine + proton + Hexadecanoate (n-C16:0) in the cytoplasm. Lysophospholipase L2 (2-acylglycerophosphoethanolamine, n-C16:0) (EC 3.1.1.5), encoded by g.23273.CDS.1995. MetaNetX MNXR69370.
- 2-Acyl-sn-glycero-3-phosphoethanolamine (n-C16:1) + Water -> sn-Glycero-3-phosphoethanolamine + proton + Hexadecenoate (n-C16:1) in the cytoplasm. Lysophospholipase L2 (2-acylglycerophosphoethanolamine, n-C16:1) (EC 3.1.1.5), encoded by g.23273.CDS.1995. MetaNetX MNXR94219.
- 2-Acyl-sn-glycero-3-phosphoethanolamine (n-C18:0) + Water -> sn-Glycero-3-phosphoethanolamine + proton + octadecanoate (n-C18:0) in the cytoplasm. Lysophospholipase L2 (2-acylglycerophosphoethanolamine, n-C18:0) (EC 3.1.1.5), encoded by g.23273.CDS.1995. MetaNetX MNXR69371.
- 2-Acyl-sn-glycero-3-phosphoethanolamine (n-C18:1) + Water -> sn-Glycero-3-phosphoethanolamine + proton + octadecenoate (n-C18:1) in the cytoplasm. Lysophospholipase L2 (2-acylglycerophosphoethanolamine, n-C18:1) (EC 3.1.1.5), encoded by g.23273.CDS.1995. MetaNetX MNXR94220.
- 2-Acyl-sn-glycero-3-phosphoglycerol (n-C12:0) + Water -> laurate + Glycerophosphoglycerol + proton in the cytoplasm. Lysophospholipase L2 (2-acylglycerophosphoglycerol, n-C12:0) (EC 3.1.1.5), encoded by g.23273.CDS.1995. MetaNetX MNXR94221.
- 2-Acyl-sn-glycero-3-phosphoglycerol (n-C14:0) + Water -> Glycerophosphoglycerol + proton + tetradecanoate (n-C14:0) in the cytoplasm. Lysophospholipase L2 (2-acylglycerophosphoglycerol, n-C14:0) (EC 3.1.1.5), encoded by g.23273.CDS.1995. MetaNetX MNXR94222.
- 2-Acyl-sn-glycero-3-phosphoglycerol (n-C14:1) + Water -> Glycerophosphoglycerol + proton + tetradecenoate (n-C14:1) in the cytoplasm. Lysophospholipase L2 (2-acylglycerophosphoglycerol, n-C14:1) (EC 3.1.1.5), encoded by g.23273.CDS.1995. MetaNetX MNXR94223.
- 2-Acyl-sn-glycero-3-phosphoglycerol (n-C16:0) + Water -> Glycerophosphoglycerol + proton + Hexadecanoate (n-C16:0) in the cytoplasm. Lysophospholipase L2 (2-acylglycerophosphoglycerol, n-C16:0) (EC 3.1.1.5), encoded by g.23273.CDS.1995. MetaNetX MNXR94224.
- 2-Acyl-sn-glycero-3-phosphoglycerol (n-C16:1) + Water -> Glycerophosphoglycerol + proton + Hexadecenoate (n-C16:1) in the cytoplasm. Lysophospholipase L2 (2-acylglycerophosphoglycerol, n-C16:1) (EC 3.1.1.5), encoded by g.23273.CDS.1995. MetaNetX MNXR94225.
- 2-Acyl-sn-glycero-3-phosphoglycerol (n-C18:0) + Water -> Glycerophosphoglycerol + proton + octadecanoate (n-C18:0) in the cytoplasm. Lysophospholipase L2 (2-acylglycerophosphoglycerol, n-C18:0) (EC 3.1.1.5), encoded by g.23273.CDS.1995. MetaNetX MNXR94226.
- 2-Acyl-sn-glycero-3-phosphoglycerol (n-C18:1) + Water -> Glycerophosphoglycerol + proton + octadecenoate (n-C18:1) in the cytoplasm. Lysophospholipase L2 (2-acylglycerophosphoglycerol, n-C18:1) (EC 3.1.1.5), encoded by g.23273.CDS.1995. MetaNetX MNXR94227.
- CTP + O-phosphonatoethanaminium(1-) + proton -> CDP-ethanolamine(1-) + Diphosphate in the cytoplasm. Phosphoethanolamine Cytidyltransferase (EC 2.7.7.14), encoded by g.23273.CDS.2507. Rhea 24595; KEGG R02038; MetaNetX MNXR102498.